Organism: Saccharomyces cerevisiae S288C
Source: YMDB

Reactions of these enzymes among the pathway's metabolites
1. PA(10:0/15:1(11Z)) + Hydrogen Ion + Cytidine triphosphate => Pyrophosphate + CDP-DG(10:0/15:1(11Z)); enzyme: Phosphatidate cytidylyltransferase (CDS1), Phosphatidate cytidylyltransferase, mitochondrial (TAM41)
2. CDP-DG(10:0/15:1(11Z)) + Glycerol 3-phosphate => PGP(16:0/16:0) + Hydrogen Ion + Cytidine monophosphate; enzyme: CDP-diacylglycerol--glycerol-3-phosphate 3-phosphatidyltransferase (PGS1)
3. PGP(16:0/16:0) + water => phosphate + PG(16:0/16:0); enzyme: Phosphatidylglycerophosphatase GEP4, mitochondrial (GEP4)
4. PG(16:0/16:0) + CDP-DG(16:1(9Z)/27:0) => Cytidine monophosphate + Hydrogen Ion + CL(10:0/15:1(11Z)/16:1(9Z)/27:0); enzyme: Cardiolipin synthase (CRD1)
5. CL(10:0/15:1(11Z)/16:1(9Z)/27:0) => 1-MLCL(0:0/16:0/16:0/16:0); enzyme: Cld1p (N1P9W4)
6. 2-MLCL(16:0/16:0/16:0/0:0) => CL(10:0/15:1(11Z)/16:1(9Z)/27:0); enzyme: Taz1p (N1NWI7)

Proteins
Probable 1-acyl-sn-glycerol-3-phosphate acyltransferase (SLC1, YDL052C, P33333); Glycerol-3-phosphate O-acyltransferase 1 (GPT1, YBL011W, P32784); Glycerol-3-phosphate O-acyltransferase 2 (GPT2, YKR067W, P36148); Lysophospholipid acyltransferase (ALE1, YOR175C, Q08548); CDP-diacylglycerol--glycerol-3-phosphate 3-phosphatidyltransferase (PGS1, YCL004W, P25578); Phosphatidate cytidylyltransferase (CDS1, YBR029C, P38221); Cardiolipin synthase (CRD1, YDL142C, Q07560); Lipase 5 (TGL5, YOR081C, Q12043); Lipase 4 (TGL4, YKR089C, P36165); Phosphatidylglycerophosphatase GEP4, mitochondrial (GEP4, YHR100C, P38812); Taz1p (N1NWI7); Cld1p (N1P9W4); Mitochondrial distribution and morphology protein 35 (MDM35, YKL053C-A, O60200); Mitochondrial distribution and morphology protein 10 (MDM10, YAL010C, P18409); Maintenance of mitochondrial morphology protein 1 (MMM1, YLL006W, P41800); Mitochondrial distribution and morphology protein 34 (MDM34, YGL219C, P53083); Phosphatidate cytidylyltransferase, mitochondrial (TAM41, YGR046W, P53230); Protein UPS1, mitochondrial (UPS1, YLR193C, Q05776); Lysophosphatidic acid:oleoyl-CoA acyltransferase 1 (LOA1, YPR139C, Q06508); Mitochondrial distribution and morphology protein 12 (MDM12, YOL009C, Q92328)

Metabolites
Coenzyme A; Glycerol 3-phosphate; Pyrophosphate; LPA(16:0/0:0); Cytidine triphosphate; Palmityl-CoA; Dihydroxyacetone phosphate; Cytidine monophosphate; NADPH; NADP; hexadec-2-enoyl-CoA; palmitoyl-CoA; hydron; water; phosphate; PA(16:0/16:1(9Z)); CL(10:0/15:1(11Z)/16:1(9Z)/27:0); 1-MLCL(0:0/16:0/16:0/16:0); 2-MLCL(16:0/16:0/16:0/0:0); CDP-DG(10:0/15:1(11Z)); CDP-DG(16:1(9Z)/27:0); PA(10:0/15:1(11Z)); PGP(16:0/16:0); PG(16:0/16:0); Glycerone phosphate

Pathway: Cardiolipin Biosynthesis CL(10:0/15:1(11Z)/16:1(9Z)/27:0) (PW004956)